KBase model GCF_001013905.1: Lysine degradation
Organism: Streptomyces leeuwenhoekii
5 reactions and 15 genes.
The model file names no subsystems; reactions are grouped by the subsystem or pathway that their identifiers have in BiGG, VMH, KEGG or MetaCyc, so a group may be only a fragment of its pathway.

reaction | equation | compartment | EC | gene rule | PMID
L-lysine carboxy-lyase (cadaverine-forming) | L-Lysine + H+ → CO2 + Cadaverine | cytosol | 4.1.1.18 | ABM27_RS33655 | -
6-Amino-2-oxohexanoate cyclation | 2-Oxo-6-aminocaproate → H2O + H+ + delta1-Piperideine-2-carboxylate | cytosol | - | - | -
Butanoyl-CoA:(acceptor) 2,3-oxidoreductase | NADH + H+ + Crotonyl-CoA → NAD + Butyryl-CoA | cytosol | 1.3.1.44, 1.3.8.1 | ABM27_RS02945 or (ABM27_RS33290 and ABM27_RS28255 and ABM27_RS29525 and ABM27_RS02845 and ABM27_RS23515 and ABM27_RS31780 and ABM27_RS32515 and ABM27_RS22265 and ABM27_RS30680 and ABM27_RS21085 and ABM27_RS31955) | -
L-Lysine:oxygen 2-oxidoreductase (decarboxylating) | O2 + L-Lysine → H2O + CO2 + 5-Aminopentanamide | cytosol | 1.13.12.2 | ABM27_RS29430 | -
5-Aminopentanamide amidohydrolase | H2O + 5-Aminopentanamide → NH3 + 5-Aminopentanoate | cytosol | 3.5.1.30 | ABM27_RS29425 | -

Genes: ABM27_RS33655, ABM27_RS02945, ABM27_RS33290, ABM27_RS28255, ABM27_RS29525, ABM27_RS02845, ABM27_RS23515, ABM27_RS31780, ABM27_RS32515, ABM27_RS22265, ABM27_RS30680, ABM27_RS21085, ABM27_RS31955, ABM27_RS29430, ABM27_RS29425